Biosynthesis of amino acids - Paraperibacillus esterisolvens
KEGG pathway pest01230
Organism: Paraperibacillus esterisolvens (Prokaryotes > Bacteria > Bacilli > Paraperibacillus)
Genes are placed on KEGG's reference pathway by orthology. The organism may not use every step.
Only part of this genome's gene assignments is listed here.
Class: Pathway map

[Valine/isoleucine biosynthesis, pyruvate => valine / 2-oxobutanoate => isoleucine (module M00019, complete in this genome)]
1) Pyruvate => (S)-2-Acetolactate. (S)-2-Acetolactate + CO2 <=> 2 Pyruvate (R00226, EC 2.2.1.6). Catalysed by acetolactate synthase I/III small subunit: ilvN (V1501_15905).
2) (S)-2-Acetolactate <=> 3-Hydroxy-3-methyl-2-oxobutanoic acid (R05071, EC 1.1.1.86). Catalysed by ketol-acid reductoisomerase: ilvC (V1501_15900).
3) 3-Hydroxy-3-methyl-2-oxobutanoic acid => (R)-2,3-Dihydroxy-3-methylbutanoate. (R)-2,3-Dihydroxy-3-methylbutanoate + NADP+ <=> 3-Hydroxy-3-methyl-2-oxobutanoic acid + NADPH + H+ (R04440, EC 1.1.1.86). Catalysed by ketol-acid reductoisomerase: ilvC.
Alternative to steps 2-3: (S)-2-Acetolactate => (R)-2,3-Dihydroxy-3-methylbutanoate. (R)-2,3-Dihydroxy-3-methylbutanoate + NADP+ <=> (S)-2-Acetolactate + NADPH + H+ (R04439, EC 1.1.1.86). Catalysed by ketol-acid reductoisomerase: ilvC.
4) (R)-2,3-Dihydroxy-3-methylbutanoate => 3-Methyl-2-oxobutanoic acid. (R)-2,3-Dihydroxy-3-methylbutanoate <=> 3-Methyl-2-oxobutanoic acid + H2O (R04441, EC 4.2.1.9). Catalysed by dihydroxy-acid dehydratase: ilvD (V1501_13305).
5) 3-Methyl-2-oxobutanoic acid <=> L-Valine. Reaction R01214.
6) New starting compound: 2-Oxobutanoate => (S)-2-Aceto-2-hydroxybutanoate. Pyruvate + 2-Oxobutanoate <=> (S)-2-Aceto-2-hydroxybutanoate + CO2 (R08648, EC 2.2.1.6). Catalysed by acetolactate synthase I/III small subunit: ilvN.
7) (S)-2-Aceto-2-hydroxybutanoate <=> (R)-3-Hydroxy-3-methyl-2-oxopentanoate (R05069, EC 1.1.1.86). Catalysed by ketol-acid reductoisomerase: ilvC.
8) (R)-3-Hydroxy-3-methyl-2-oxopentanoate => (R)-2,3-Dihydroxy-3-methylpentanoate. (R)-2,3-Dihydroxy-3-methylpentanoate + NADP+ <=> (R)-3-Hydroxy-3-methyl-2-oxopentanoate + NADPH + H+ (R05068, EC 1.1.1.86). Catalysed by ketol-acid reductoisomerase: ilvC.
9) (R)-2,3-Dihydroxy-3-methylpentanoate => (S)-3-Methyl-2-oxopentanoic acid. (R)-2,3-Dihydroxy-3-methylpentanoate <=> (S)-3-Methyl-2-oxopentanoic acid + H2O (R05070, EC 4.2.1.9). Catalysed by dihydroxy-acid dehydratase: ilvD.
10) (S)-3-Methyl-2-oxopentanoic acid <=> L-Isoleucine. Reaction R02199.

[Lysine biosynthesis, acetyl-DAP pathway, aspartate => lysine (module M00525, complete in this genome)]
1) L-Aspartate => 4-Phospho-L-aspartate. ATP + L-Aspartate <=> ADP + 4-Phospho-L-aspartate (R00480, EC 2.7.2.4). Catalysed by aspartate kinase: dapG (V1501_07655).
2) 4-Phospho-L-aspartate => L-Aspartate 4-semialdehyde. L-Aspartate 4-semialdehyde + Orthophosphate + NADP+ <=> 4-Phospho-L-aspartate + NADPH + H+ (R02291, EC 1.2.1.11). Catalysed by aspartate-semialdehyde dehydrogenase: asd (V1501_07650).
3) L-Aspartate 4-semialdehyde => (2S,4S)-4-Hydroxy-2,3,4,5-tetrahydrodipicolinate. L-Aspartate 4-semialdehyde + Pyruvate <=> (2S,4S)-4-Hydroxy-2,3,4,5-tetrahydrodipicolinate + H2O (R10147, EC 4.3.3.7). Catalysed by 4-hydroxy-tetrahydrodipicolinate synthase: dapA (V1501_07660).
4) (2S,4S)-4-Hydroxy-2,3,4,5-tetrahydrodipicolinate => 2,3,4,5-Tetrahydrodipicolinate. 2,3,4,5-Tetrahydrodipicolinate + NAD+ + H2O <=> (2S,4S)-4-Hydroxy-2,3,4,5-tetrahydrodipicolinate + NADH + H+ (R04198, EC 1.17.1.8). Catalysed by 4-hydroxy-tetrahydrodipicolinate reductase: dapB (V1501_13650). Alternatively: 2,3,4,5-Tetrahydrodipicolinate + NADP+ + H2O <=> (2S,4S)-4-Hydroxy-2,3,4,5-tetrahydrodipicolinate + NADPH + H+ (R04199, EC 1.17.1.8). Catalysed by 4-hydroxy-tetrahydrodipicolinate reductase: dapB.
5) 2,3,4,5-Tetrahydrodipicolinate => N-Acetyl-L-2-amino-6-oxopimelate. 2,3,4,5-Tetrahydrodipicolinate + Acetyl-CoA + H2O <=> N-Acetyl-L-2-amino-6-oxopimelate + CoA (R04364, EC 2.3.1.89). Catalysed by tetrahydrodipicolinate N-acetyltransferase: dapD (V1501_06485).
6) N-Acetyl-L-2-amino-6-oxopimelate => N6-Acetyl-LL-2,6-diaminoheptanedioate. Reaction R04467.
7) N6-Acetyl-LL-2,6-diaminoheptanedioate => LL-2,6-Diaminoheptanedioate. Reaction R02733.
8) LL-2,6-Diaminoheptanedioate <=> meso-2,6-Diaminoheptanedioate (R02735, EC 5.1.1.7). Catalysed by diaminopimelate epimerase: dapF (V1501_13050).
9) meso-2,6-Diaminoheptanedioate => L-Lysine. meso-2,6-Diaminoheptanedioate <=> L-Lysine + CO2 (R00451, EC 4.1.1.20). Catalysed by diaminopimelate decarboxylase: lysA (V1501_14060).

[Shikimate pathway, phosphoenolpyruvate + erythrose-4P => chorismate (module M00022, complete in this genome)]
1) Phosphoenolpyruvate + D-Erythrose 4-phosphate => 2-Dehydro-3-deoxy-D-arabino-heptonate 7-phosphate. Reaction R01826.
2) 2-Dehydro-3-deoxy-D-arabino-heptonate 7-phosphate => 3-Dehydroquinate. 2-Dehydro-3-deoxy-D-arabino-heptonate 7-phosphate <=> 3-Dehydroquinate + Orthophosphate (R03083, EC 4.2.3.4). Catalysed by 3-dehydroquinate synthase: aroB (V1501_13735).
3) 3-Dehydroquinate => 3-Dehydroshikimate. 3-Dehydroquinate <=> 3-Dehydroshikimate + H2O (R03084, EC 4.2.1.10). Catalysed by 3-dehydroquinate dehydratase II: aroQ (V1501_14575).
4) 3-Dehydroshikimate => Shikimate. Shikimate + NADP+ <=> 3-Dehydroshikimate + NADPH + H+ (R02413, EC 1.1.1.25). Catalysed by shikimate dehydrogenase: aroE (V1501_15165).
5) Shikimate => Shikimate 3-phosphate. ATP + Shikimate <=> ADP + Shikimate 3-phosphate (R02412, EC 2.7.1.71). Catalysed by shikimate kinase: V1501_14655.
6) Shikimate 3-phosphate => 5-O-(1-Carboxyvinyl)-3-phosphoshikimate. Phosphoenolpyruvate + Shikimate 3-phosphate <=> Orthophosphate + 5-O-(1-Carboxyvinyl)-3-phosphoshikimate (R03460, EC 2.5.1.19). Catalysed by 3-phosphoshikimate 1-carboxyvinyltransferase: aroA (V1501_13715).
7) 5-O-(1-Carboxyvinyl)-3-phosphoshikimate => Chorismate. 5-O-(1-Carboxyvinyl)-3-phosphoshikimate <=> Chorismate + Orthophosphate (R01714, EC 4.2.3.5). Catalysed by chorismate synthase: aroC (V1501_13740).

[Histidine biosynthesis, PRPP => histidine (module M00026, complete in this genome)]
1) 5-Phospho-alpha-D-ribose 1-diphosphate => 1-(5-Phospho-D-ribosyl)-ATP. 1-(5-Phospho-D-ribosyl)-ATP + Diphosphate <=> ATP + 5-Phospho-alpha-D-ribose 1-diphosphate (R01071, EC 2.4.2.17). Catalysed by ATP phosphoribosyltransferase: hisG (V1501_18425).
2) 1-(5-Phospho-D-ribosyl)-ATP => Phosphoribosyl-AMP. 1-(5-Phospho-D-ribosyl)-ATP + H2O <=> Phosphoribosyl-AMP + Diphosphate (R04035, EC 3.6.1.31). Catalysed by phosphoribosyl-AMP cyclohydrolase / phosphoribosyl-ATP pyrophosphohydrolase: hisIE (V1501_18395).
3) Phosphoribosyl-AMP => 5-(5-Phospho-D-ribosylaminoformimino)-1-(5-phosphoribosyl)-imidazole-4-carboxamide. Phosphoribosyl-AMP + H2O <=> 5-(5-Phospho-D-ribosylaminoformimino)-1-(5-phosphoribosyl)-imidazole-4-carboxamide (R04037, EC 3.5.4.19). Catalysed by phosphoribosyl-AMP cyclohydrolase / phosphoribosyl-ATP pyrophosphohydrolase: hisIE.
4) 5-(5-Phospho-D-ribosylaminoformimino)-1-(5-phosphoribosyl)-imidazole-4-carboxamide => N-(5'-Phospho-D-1'-ribulosylformimino)-5-amino-1-(5''-phospho-D-ribosyl)-4-imidazolecarboxamide. Reaction R04640.
5) N-(5'-Phospho-D-1'-ribulosylformimino)-5-amino-1-(5''-phospho-D-ribosyl)-4-imidazolecarboxamide => D-erythro-1-(Imidazol-4-yl)glycerol 3-phosphate. N-(5'-Phospho-D-1'-ribulosylformimino)-5-amino-1-(5''-phospho-D-ribosyl)-4-imidazolecarboxamide + L-Glutamine <=> D-erythro-1-(Imidazol-4-yl)glycerol 3-phosphate + 1-(5'-Phosphoribosyl)-5-amino-4-imidazolecarboxamide + L-Glutamate (R04558, EC 4.3.2.10). Catalysed by imidazole glycerol-phosphate synthase subunit HisF: hisF (V1501_18400); imidazole glycerol-phosphate synthase subunit HisH: hisH (V1501_18410).
6) D-erythro-1-(Imidazol-4-yl)glycerol 3-phosphate => 3-(Imidazol-4-yl)-2-oxopropyl phosphate. Reaction R03457.
7) 3-(Imidazol-4-yl)-2-oxopropyl phosphate => L-Histidinol phosphate. L-Histidinol phosphate + 2-Oxoglutarate <=> 3-(Imidazol-4-yl)-2-oxopropyl phosphate + L-Glutamate (R03243, EC 2.6.1.9). Catalysed by histidinol-phosphate aminotransferase: hisC (V1501_13725).
8) L-Histidinol phosphate => L-Histidinol. Reaction R03013.
9) L-Histidinol => L-Histidinal. L-Histidinol + NAD+ <=> L-Histidinal + NADH + H+ (R03012, EC 1.1.1.23). Catalysed by histidinol dehydrogenase: hisD (V1501_18420).
10) L-Histidinal => L-Histidine. L-Histidinal + H2O + NAD+ <=> L-Histidine + NADH + H+ (R01163, EC 1.1.1.23). Catalysed by histidinol dehydrogenase: hisD.

[Glycolysis, core module involving three-carbon compounds (module M00002, complete in this genome)]
1) Glycerone phosphate <=> D-Glyceraldehyde 3-phosphate. D-Glyceraldehyde 3-phosphate <=> Glycerone phosphate (R01015, EC 5.3.1.1). Catalysed by triosephosphate isomerase (TIM): tpiA (V1501_18315).
2) D-Glyceraldehyde 3-phosphate <=> 3-Phospho-D-glyceroyl phosphate. D-Glyceraldehyde 3-phosphate + Orthophosphate + NAD+ <=> 3-Phospho-D-glyceroyl phosphate + NADH + H+ (R01061, EC 1.2.1.12). Catalysed by glyceraldehyde 3-phosphate dehydrogenase (phosphorylating): gap (V1501_18325).
3) 3-Phospho-D-glyceroyl phosphate <=> 3-Phospho-D-glycerate. Reaction R01512.
4) 3-Phospho-D-glycerate <=> 2-Phospho-D-glycerate. 2-Phospho-D-glycerate <=> 3-Phospho-D-glycerate (R01518, EC 5.4.2.11, 5.4.2.12). Catalysed by 2,3-bisphosphoglycerate-dependent phosphoglycerate mutase: V1501_14230; 2,3-bisphosphoglycerate-independent phosphoglycerate mutase: gpmI (V1501_18310).
5) 2-Phospho-D-glycerate <=> Phosphoenolpyruvate. 2-Phospho-D-glycerate <=> Phosphoenolpyruvate + H2O (R00658, EC 4.2.1.11). Catalysed by enolase 1/2/3: eno (V1501_18305).
6) Phosphoenolpyruvate => Pyruvate. ATP + Pyruvate <=> ADP + Phosphoenolpyruvate (R00200, EC 2.7.1.40). Catalysed by pyruvate kinase: pyk (V1501_16330).

[Pentose phosphate pathway, non-oxidative phase, fructose-6P => ribose-5P (module M00007, complete in this genome)]
1) D-Fructose 6-phosphate + D-Glyceraldehyde 3-phosphate <=> D-Erythrose 4-phosphate + D-Xylulose 5-phosphate (R01067, EC 2.2.1.1). Catalysed by transketolase: tkt (V1501_07985).
2) D-Erythrose 4-phosphate + D-Fructose 6-phosphate <=> Sedoheptulose 7-phosphate + D-Glyceraldehyde 3-phosphate. Sedoheptulose 7-phosphate + D-Glyceraldehyde 3-phosphate <=> D-Erythrose 4-phosphate + D-Fructose 6-phosphate (R08575, EC 2.2.1.2). Catalysed by transaldolase: fsa (V1501_20490).
3) Sedoheptulose 7-phosphate + D-Glyceraldehyde 3-phosphate <=> D-Ribose 5-phosphate + D-Xylulose 5-phosphate (R01641, EC 2.2.1.1). Catalysed by transketolase: tkt.
4) D-Xylulose 5-phosphate <=> D-Ribulose 5-phosphate. D-Ribulose 5-phosphate <=> D-Xylulose 5-phosphate (R01529, EC 5.1.3.1). Catalysed by ribulose-phosphate 3-epimerase: rpe (V1501_07125).
5) D-Ribulose 5-phosphate <=> D-Ribose 5-phosphate. D-Ribose 5-phosphate <=> D-Ribulose 5-phosphate (R01056, EC 5.3.1.6). Catalysed by ribose 5-phosphate isomerase A: rpiA (V1501_11220); ribose 5-phosphate isomerase B: rpiB (V1501_20415).

[Formaldehyde assimilation, ribulose monophosphate pathway (module M00345, complete in this genome)]
1) D-Ribulose 5-phosphate + Formaldehyde <=> D-arabino-Hex-3-ulose 6-phosphate (R05338, EC 4.1.2.43). Catalysed by 3-hexulose-6-phosphate synthase: hxlA (V1501_07925).
2) D-arabino-Hex-3-ulose 6-phosphate <=> D-Fructose 6-phosphate (R05339, EC 5.3.1.27). Catalysed by 6-phospho-3-hexuloisomerase: hxlB (V1501_07920).
3) D-Fructose 6-phosphate <=> D-Fructose 1,6-bisphosphate. ATP + D-Fructose 6-phosphate <=> ADP + D-Fructose 1,6-bisphosphate (R00756, EC 2.7.1.11). Catalysed by 6-phosphofructokinase 1: pfkA (V1501_16335).
4) D-Fructose 1,6-bisphosphate <=> D-Glyceraldehyde 3-phosphate. Reaction R01068.

[Citrate cycle, first carbon oxidation, oxaloacetate => 2-oxoglutarate (module M00010, complete in this genome)]
1) Oxaloacetate + Acetyl-CoA => Citrate. Citrate + CoA <=> Acetyl-CoA + H2O + Oxaloacetate (R00351, EC 2.3.3.5). Catalysed by 2-methylcitrate synthase: citZ (V1501_16310).
2) Citrate => Isocitrate. Citrate <=> cis-Aconitate + H2O (R01325, EC 4.2.1.3). Catalysed by aconitate hydratase A / 2-methylisocitrate dehydratase: acnA (V1501_10405). Then: Isocitrate <=> cis-Aconitate + H2O (R01900, EC 4.2.1.3). Catalysed by aconitate hydratase A / 2-methylisocitrate dehydratase: acnA. Alternatively: Citrate <=> Isocitrate (R01324, EC 4.2.1.3). Catalysed by aconitate hydratase A / 2-methylisocitrate dehydratase: acnA.
3) Isocitrate => 2-Oxoglutarate. Isocitrate + NADP+ <=> Oxalosuccinate + NADPH + H+ (R01899, EC 1.1.1.42). Catalysed by isocitrate dehydrogenase: icd (V1501_16305). Then: Oxalosuccinate <=> 2-Oxoglutarate + CO2 (R00268, EC 1.1.1.42). Catalysed by isocitrate dehydrogenase: icd. Alternatively: Isocitrate + NADP+ <=> 2-Oxoglutarate + CO2 + NADPH + H+ (R00267, EC 1.1.1.42). Catalysed by isocitrate dehydrogenase: icd.

[Cysteine biosynthesis, serine => cysteine (module M00021, complete in this genome)]
1) L-Serine => O-Acetyl-L-serine. L-Serine + Acetyl-CoA <=> O-Acetyl-L-serine + CoA (R00586, EC 2.3.1.30). Catalysed by serine O-acetyltransferase: cysE (V1501_00560).
2) O-Acetyl-L-serine + Hydrogen sulfide => L-Cysteine. O-Acetyl-L-serine + Hydrogen sulfide <=> L-Cysteine + Acetate (R00897, EC 2.5.1.47). Catalysed by cysteine synthase: cysK (V1501_00400), cysK (V1501_16855).

[Methionine biosynthesis, aspartate => homoserine => methionine (module M00017, partly present)]
1) L-Aspartate => 4-Phospho-L-aspartate. Reaction R00480 (dapG), as in step 1 of module M00525.
2) 4-Phospho-L-aspartate => L-Aspartate 4-semialdehyde. Reaction R02291 (asd), as in step 2 of module M00525.
3) L-Aspartate 4-semialdehyde => L-Homoserine. Reaction R01773 or R01775.
4) L-Homoserine => O-Succinyl-L-homoserine. Succinyl-CoA + L-Homoserine <=> CoA + O-Succinyl-L-homoserine (R01777, EC 2.3.1.46). Catalysed by homoserine O-succinyltransferase/O-acetyltransferase: metA (V1501_13345).
5) O-Succinyl-L-homoserine => L-Cystathionine. Reaction R03260.
6) From the product of step 3: L-Homoserine => O-Phospho-L-homoserine. ATP + L-Homoserine <=> ADP + O-Phospho-L-homoserine (R01771, EC 2.7.1.39). Catalysed by homoserine kinase: thrB (V1501_17545).
7) O-Phospho-L-homoserine => L-Cystathionine. Reaction R13363.
8) L-Cystathionine => L-Homocysteine. Reaction R01286.
9) L-Homocysteine => L-Methionine. 5-Methyltetrahydrofolate + L-Homocysteine <=> Tetrahydrofolate + L-Methionine (R00946, EC 2.1.1.13). Catalysed by 5-methyltetrahydrofolate--homocysteine methyltransferase: metH (V1501_13010).

[Phenylalanine biosynthesis, chorismate => phenylpyruvate => phenylalanine (module M00024, partly present)]
1) Chorismate <=> Prephenate (R01715, EC 5.4.99.5). Catalysed by chorismate mutase: aroH (V1501_13730).
2) Prephenate => Phenylpyruvate. Prephenate <=> Phenylpyruvate + H2O + CO2 (R01373, EC 4.2.1.51). Catalysed by prephenate dehydratase: pheA (V1501_15500).
3) Phenylpyruvate => L-Phenylalanine. L-Phenylalanine + 2-Oxoglutarate <=> Phenylpyruvate + L-Glutamate (R00694, EC 2.6.1.9). Catalysed by histidinol-phosphate aminotransferase: hisC.

[Urea cycle (module M00029, partly present)]
1) Ammonia => Carbamoyl phosphate. Reaction R00149.
2) Carbamoyl phosphate + L-Ornithine => L-Citrulline. Carbamoyl phosphate + L-Ornithine <=> Orthophosphate + L-Citrulline (R01398, EC 2.1.3.3). Catalysed by ornithine carbamoyltransferase: argF (V1501_05385).
3) L-Citrulline + L-Aspartate => N-(L-Arginino)succinate. Reaction R01954.
4) N-(L-Arginino)succinate => L-Arginine + Fumarate. N-(L-Arginino)succinate <=> Fumarate + L-Arginine (R01086, EC 4.3.2.1). Catalysed by argininosuccinate lyase: argH (V1501_16415).
5) L-Arginine => L-Ornithine + Urea. L-Arginine + H2O <=> L-Ornithine + Urea (R00551, EC 3.5.3.1). Catalysed by arginase: rocF (V1501_00945).

[Isoleucine biosynthesis, pyruvate => 2-oxobutanoate (module M00535, partly present)]
1) Pyruvate => (R)-2-Methylmalate. Reaction R07399.
2) (R)-2-Methylmalate => 2-Methylmaleate. (R)-2-Methylmalate <=> 2-Methylmaleate + H2O (R03896, EC 4.2.1.35). Catalysed by 3-isopropylmalate/(R)-2-methylmalate dehydratase large subunit: leuC (V1501_15885); 3-isopropylmalate/(R)-2-methylmalate dehydratase small subunit: leuD (V1501_15880).
3) 2-Methylmaleate => D-erythro-3-Methylmalate. 2-Methylmaleate + H2O <=> D-erythro-3-Methylmalate (R03898, EC 4.2.1.35). Catalysed by 3-isopropylmalate/(R)-2-methylmalate dehydratase large subunit: leuC; 3-isopropylmalate/(R)-2-methylmalate dehydratase small subunit: leuD.
4) D-erythro-3-Methylmalate => 2-Oxobutanoate. 2-Oxobutanoate + CO2 + NADH + H+ <=> D-erythro-3-Methylmalate + NAD+ (R00994, EC 1.1.1.85). Catalysed by 3-isopropylmalate dehydrogenase: leuB (V1501_15890).

[Serine biosynthesis, glycerate-3P => serine (module M00020, partly present)]
1) 3-Phospho-D-glycerate <=> 3-Phosphonooxypyruvate. 3-Phospho-D-glycerate + NAD+ <=> 3-Phosphonooxypyruvate + NADH + H+ (R01513, EC 1.1.1.95). Catalysed by D-3-phosphoglycerate dehydrogenase / 2-oxoglutarate reductase: serA (V1501_13940).
2) 3-Phosphonooxypyruvate <=> O-Phospho-L-serine. O-Phospho-L-serine + 2-Oxoglutarate <=> 3-Phosphonooxypyruvate + L-Glutamate (R04173, EC 2.6.1.52). Catalysed by phosphoserine aminotransferase: serC (V1501_05050).
3) O-Phospho-L-serine => L-Serine. Reaction R00582.

[Further reactions]
N-Acetyl-L-glutamate => N-Acetyl-L-glutamate 5-phosphate. ATP + N-Acetyl-L-glutamate <=> ADP + N-Acetyl-L-glutamate 5-phosphate (R02649, EC 2.7.2.8). Catalysed by acetylglutamate kinase: argB (V1501_05365).
N-Acetyl-L-glutamate 5-phosphate => N-Acetyl-L-glutamate 5-semialdehyde. N-Acetyl-L-glutamate 5-semialdehyde + Orthophosphate + NADP+ <=> N-Acetyl-L-glutamate 5-phosphate + NADPH + H+ (R03443, EC 1.2.1.38). Catalysed by N-acetyl-gamma-glutamyl-phosphate reductase: argC (V1501_05355).
L-Threonine => 2-Oxobutanoate. L-Threonine <=> 2-Oxobutanoate + Ammonia (R00996, EC 4.3.1.19). Catalysed by threonine dehydratase: ilvA (V1501_13265).
L-Methionine => S-Adenosyl-L-methionine. Orthophosphate + Diphosphate + S-Adenosyl-L-methionine <=> ATP + L-Methionine + H2O (R00177, EC 2.5.1.6). Catalysed by S-adenosylmethionine synthetase: metK (V1501_16920).
S-Adenosyl-L-homocysteine => S-Ribosyl-L-homocysteine. S-Adenosyl-L-homocysteine + H2O <=> S-Ribosyl-L-homocysteine + Adenine (R00194, EC 3.2.2.9). Catalysed by adenosylhomocysteine nucleosidase: mtnN (V1501_15245).
Indoleglycerol phosphate => L-Tryptophan. L-Serine + Indoleglycerol phosphate <=> L-Tryptophan + D-Glyceraldehyde 3-phosphate + H2O (R02722, EC 4.2.1.20). Catalysed by tryptophan synthase alpha chain: trpA (V1501_12405).
O-Phospho-L-homoserine => L-Threonine. O-Phospho-L-homoserine + H2O <=> L-Threonine + Orthophosphate (R01466, EC 4.2.3.1). Catalysed by threonine synthase: V1501_10845.
(S)-1-Pyrroline-5-carboxylate => L-Proline. L-Proline + NADP+ <=> (S)-1-Pyrroline-5-carboxylate + NADPH + H+ (R01251, EC 1.5.1.2). Catalysed by pyrroline-5-carboxylate reductase: proC (V1501_14225), proC (V1501_17865).
3-(4-Hydroxyphenyl)pyruvate => L-Tyrosine. L-Tyrosine + 2-Oxoglutarate <=> 3-(4-Hydroxyphenyl)pyruvate + L-Glutamate (R00734, EC 2.6.1.9). Catalysed by histidinol-phosphate aminotransferase: hisC.
L-Arogenate => L-Phenylalanine. L-Arogenate <=> L-Phenylalanine + H2O + CO2 (R00691, EC 4.2.1.51). Catalysed by prephenate dehydratase: pheA.
Pyruvate => Oxaloacetate. ATP + Pyruvate + HCO3- <=> ADP + Orthophosphate + Oxaloacetate (R00344, EC 6.4.1.1). Catalysed by pyruvate carboxylase: pyc (V1501_06670).
3-Methyl-2-oxobutanoic acid => alpha-Isopropylmalate. alpha-Isopropylmalate + CoA <=> Acetyl-CoA + 3-Methyl-2-oxobutanoic acid + H2O (R01213, EC 2.3.3.13). Catalysed by 2-isopropylmalate synthase: V1501_15895.
alpha-Isopropylmalate => (2R,3S)-3-Isopropylmalate. (2R,3S)-3-Isopropylmalate <=> alpha-Isopropylmalate (R10170, EC 4.2.1.33). Catalysed by 3-isopropylmalate/(R)-2-methylmalate dehydratase large subunit: leuC; 3-isopropylmalate/(R)-2-methylmalate dehydratase small subunit: leuD.
(2R,3S)-3-Isopropylmalate => 4-Methyl-2-oxopentanoate. (2R,3S)-3-Isopropylmalate + NAD+ <=> 4-Methyl-2-oxopentanoate + CO2 + NADH + H+ (R10052, EC 1.1.1.85). Catalysed by 3-isopropylmalate dehydrogenase: leuB.
L-Aspartate => L-Asparagine. ATP + L-Aspartate + L-Glutamine + H2O <=> AMP + Diphosphate + L-Asparagine + L-Glutamate (R00578, EC 6.3.5.4). Catalysed by asparagine synthase (glutamine-hydrolysing): V1501_19380.
L-Glutamate => L-Glutamine. ATP + L-Glutamate + Ammonia <=> ADP + Orthophosphate + L-Glutamine (R00253, EC 6.3.1.2). Catalysed by glutamine synthetase: glnA (V1501_07915).
Glycine <=> L-Serine. 5,10-Methylenetetrahydrofolate + Glycine + H2O <=> Tetrahydrofolate + L-Serine (R00945, EC 2.1.2.1). Catalysed by glycine hydroxymethyltransferase: glyA (V1501_20405).
L-Serine => Pyruvate. L-Serine <=> Pyruvate + Ammonia (R00220, EC 4.3.1.19). Catalysed by threonine dehydratase: ilvA.
(S)-1-Pyrroline-5-carboxylate => L-Proline. L-Proline + NAD+ <=> (S)-1-Pyrroline-5-carboxylate + NADH + H+ (R01248, EC 1.5.1.2). Catalysed by pyrroline-5-carboxylate reductase: proC.
O-Phospho-L-serine => L-Cysteine. O-Phospho-L-serine + Hydrogen sulfide <=> L-Cysteine + Orthophosphate (R07274, EC 2.5.1.47). Catalysed by cysteine synthase: cysK.
L-Histidinol => L-Histidine. L-Histidinol + 2 NAD+ + H2O <=> L-Histidine + 2 NADH + 2 H+ (R01158, EC 1.1.1.23). Catalysed by histidinol dehydrogenase: hisD.

[Modules complete in this genome]
Valine/isoleucine biosynthesis, pyruvate => valine / 2-oxobutanoate => isoleucine (M00019)
Cysteine biosynthesis, serine => cysteine (M00021)
Shikimate pathway, phosphoenolpyruvate + erythrose-4P => chorismate (M00022)
Tryptophan biosynthesis, chorismate => tryptophan (M00023)
Histidine biosynthesis, PRPP => histidine (M00026)
Ornithine biosynthesis, glutamate => ornithine (M00028)
Formaldehyde assimilation, ribulose monophosphate pathway (M00345)
Citrate cycle, first carbon oxidation, oxaloacetate => 2-oxoglutarate (M00010)
Glycolysis, core module involving three-carbon compounds (M00002)
Lysine biosynthesis, acetyl-DAP pathway, aspartate => lysine (M00525)
Pentose phosphate pathway, non-oxidative phase, fructose-6P => ribose-5P (M00007)
Isoleucine biosynthesis, threonine => 2-oxobutanoate => isoleucine (M00570)
Pentose phosphate pathway, archaea, fructose-6P => ribose-5P (M00580)
Leucine biosynthesis, 2-oxoisovalerate => 2-oxoisocaproate (M00432)
